AGORA2 Escherichia coli KTE69: Inositol phosphate metabolism
Organism: Escherichia coli KTE69
9 reactions and 8 genes.

reaction | equation | compartment | EC | gene rule | PMID
1-Phosphatidyl-1D-Myo-Inositol-3, 4-Bisphosphate 4-Phosphohydrolase | Water + 1-phosphatidyl-1D-myo-inositol 3,4-bisphosphate(5-) → 1-phosphatidyl-1D-myo-inositol 3-phosphate(3-) + hydrogenphosphate | cytosol | 3.1.3.66 | A1UA_RS00670 | -
Inositol-1, 4, 5-Trisphosphate 3-Kinase | ATP + 1D-myo-inositol 1,4,5-trisphosphate(6-) → ADP + proton + 1D-myo-inositol 1,3,4,5-tetrakisphosphate(8-) | cytosol | - | A1UA_RS12065 or WP_000570527.1 | -
Myo-Inositol 1-Phosphatase | Water + 1D-myo-inositol 1-phosphate(2-) → myo-inositol + hydrogenphosphate | cytosol | 3.1.3.25 | A1UA_RS09890 | -
Inositol-3, 4-Bisphosphate 4-Phosphatase | Water + 1D-myo-Inositol 3,4-bisphosphate → 1D-myo-inositol 3-phosphate(2-) + hydrogenphosphate | cytosol | 3.1.3.66 | A1UA_RS00670 | -
Myo-Inositol 3-Phosphatase | Water + 1D-myo-inositol 3-phosphate(2-) → myo-inositol + hydrogenphosphate | cytosol | 3.1.3.25 | A1UA_RS09890 | -
Myo-Inositol 4-Phosphatase | Water + 1D-myo-inositol 4-phosphate(2-) → myo-inositol + hydrogenphosphate | cytosol | 3.1.3.25 | A1UA_RS09890 | -
myo-Inositol-hexakisphosphate 6-phosphohydrolase | Water + myo-inositol hexakisphosphate(12-) ⇌ myo-inositol 1,3,4,5,6-pentakisphosphate(10-) + hydrogenphosphate | cytosol | - | A1UA_RS24100 or WP_001132964.1 | -
Phosphatidylinositol-3,4,5-trisphosphate 3-phosphohydrolase | Water + 1-phosphatidyl-1D-myo-inositol 3,4,5-trisphosphate(7-) ⇌ phosphatidylinositol 4,5-bisphosphate + hydrogenphosphate | cytosol | - | WP_000491483.1 | -
ATP:1-phosphatidyl-1D-myo-inositol-4-phosphate 5-phosphotransferase | ATP + 1-phosphatidyl-1D-myo-inositol 4-phosphate(3-) ⇌ ADP + proton + phosphatidylinositol 4,5-bisphosphate | cytosol | - | WP_000818618.1 | -